One subsystem of Context-specific HBEC model from Recon3D via FASTCORE (MSBIDynamics/HMPV-Host-VBOF), a genome-scale metabolic model of Homo sapiens: 226 reactions and 141 genes (part 2 of 3).

89. Glycerol-3-Phosphate 1-O-Acyltransferase, EC 2.3.1.15
   (9Z,12Z,15Z,18Z)-Tetracosatetraenoyl Coenzyme A + Glycerol 3-Phosphate → CoA + 1-Acylglycerol-3P-9,12,15,18-Tetraco  (cytoplasm)
   Genes: GPAM or GPAT3 or GPAT4 or GPAT2
   Evidence: PMID 12573444, 17170135, 17389595

90. Glycerol-3-Phosphate 1-O-Acyltransferase, EC 2.3.1.15
   Tetracosa-6,9,12,15,18-All-Cis-Pentaenoyl Coenzyme A + Glycerol 3-Phosphate → CoA + 1-Acylglycerol-3P-6,9,12,15,18-Tetraco  (cytoplasm)
   Genes: GPAM or GPAT3 or GPAT4 or GPAT2
   Evidence: PMID 12573444, 17170135, 17389595

91. 1-Acylglycerol-3-Phosphate O-Acyltransferase, EC 2.3.1.51
   Acyl Coenzyme A-Bile-Pc-Pool + 1-Acylglycerol-3P-Bile-Pc-Pool → CoA + Phosphatidate-Bile-Pc-Pool  (cytoplasm)
   Genes: ABHD5 or AGPAT4 or MBOAT2 or AGPAT5 or AGPAT3 or AGPAT2 or MBOAT1 or LCLAT1 or AGPAT1 or AGPAT1 or AGPAT1 or AGPAT1 or AGPAT1 or AGPAT1 or AGPAT1
   Evidence: PMID 16620771

92. Phosphatidate Phosphatase, EC 3.1.3.4
   H2O + Phosphatidate-Bile-Pc-Pool → Orthophosphate + 1,2-Diacylglycerol-Bile-Pc-Pool  (cytoplasm)
   Genes: PLPP1 or LPIN2 or PLPPR2 or PLPPR4 or PLPPR3 or LPIN3 or LPIN1 or PLPP2 or PLPP5 or PLPP3 or PLPP4
   Evidence: PMID 15258914, 17463059

93. Diacylglycerol Cholinephosphotransferase, EC 2.7.8.2
   Cytidine-5'-Diphosphatecholine + 1,2-Diacylglycerol-Bile-Pc-Pool → Cytidine 5'-Monophosphate + Bile-Pc-Pool  (cytoplasm)
   Genes: CHPT1 or CEPT1
   Evidence: PMID 3029085, 6295501

94. CDP-Diacylglycerol-Inositol 3-Phosphatidyltransferase, EC 2.7.8.11
   Myo-Inositol + Cytidine-5'-Diphosphate-Diacylglycerol → H+ + 1-Phosphatidyl-1D-Myo-Inositol + Cytidine 5'-Monophosphate  (endoplasmic_reticulum)
   Genes: CDIPT
   Evidence: PMID 9370331

95. Formate Dehydrogenase, EC 1.2.1.2
   2 H+ + Palmitoyl Coenzyme A (N-C16:0 Coenzyme A) + 2 NADPH → CoA + 2 NADP+ + Hexadecanol  (peroxisome)
   Genes: FAR2 or FAR1
   Evidence: PMID 15220348

96. 1-Acyl-Glycerone-3-Phosphate:Long-Chain-Alcohol O-3-Phospho-2-Oxopropanyltransferase, EC 2.5.1.26
   Acyl-Dihydroxyacetone Phosphate + Hexadecanol → Hexadecanoate (N-C16:0) + O-Alkylglycerone Phosphate  (peroxisome)
   Genes: AGPS

97. Phospholipase A2, EC 3.1.1.4
   H2O + Phosphatidylcholine → 1-Acyl-Sn-Glycero-3-Phosphocholine + Fatty-Acid-Ld-Pc-Pool  (lysosome)
   Genes: PLA2G10 or PLA2G3 or PLA2G4C or PLA2G4A or PLA2G2D or PLA2G12A or PLA2G5 or PLA2G12B or PLA2G2F or PLA2G4D or PLB1 or PLA2G4F or JMJD7-PLA2G4B or PLA2G1B or PLAAT3 or PLA2G6 or PLA2G2C or PLA2G4E or PLA2G2A or PLA2G2E or PLA2G4B
   Evidence: PMID 11275266, 14744027, 7356635

98. Phosphatidate Cytidylyltransferase, EC 2.7.7.41
   H+ + Phosphatidate + Cytidine-5'-Triphosphate → Diphosphate + Cytidine-5'-Diphosphate-Diacylglycerol  (cytoplasm)
   Genes: CDS1 or CDS2
   Note: ER membrane - but on cytosolic surface NJ

99. Phosphatidate Cytidylyltransferase, EC 2.7.7.41
   Diphosphate + Cytidine-5'-Diphosphate-Diacylglycerol ⇌ H+ + Cytidine-5'-Triphosphate + Phosphatidate-Ld-Pi-Pool  (cytoplasm)
   Genes: CDS2 or CDS1
   Evidence: PMID 1330695, 9370329

100. Phosphatidate Phosphatase, EC 3.1.3.4
   H2O + Phosphatidate-Ld-Pi-Pool → Orthophosphate + 1,2-Diacylglycerol-Ld-Pi-Pool  (cytoplasm)
   Genes: PLPP1 or LPIN2 or PLPPR2 or PLPPR4 or PLPPR3 or LPIN3 or LPIN1 or PLPP2 or PLPP5 or PLPP3 or PLPP4
   Evidence: PMID 8403799, 9370313

101. Triacylglycerol Lipase, EC 3.1.1.3
   H2O + 1,2-Diacylglycerol-Ld-Pi-Pool → 1-Acylglycerol-Ld-Pi-Pool + Fatty-Acid-Ld-Pi-Pool  (cytoplasm)
   Genes: PNPLA4 or LIPE or PNPLA3 or LIPG or AADAC or DAGLA or DAGLB or PNLIPRP2 or LIPC or CEL or PNLIP or PNPLA2 or LIPF or PNLIPRP1 or PNLIPRP3
   Evidence: PMID 11812220, 15224187

102. Acylglycerol Kinase, EC 2.7.1.94
   ATP + 1-Acylglycerol-Ld-Pi-Pool → H+ + ADP + 1-Acylglycerol-3P-Ld-Pi-Pool  (cytoplasm)
   Genes: AGK

103. 1-Acylglycerol-3-Phosphate O-Acyltransferase, EC 2.3.1.51
   Acyl Coenzyme A-Ld-Pi-Pool + 1-Acylglycerol-3P-Ld-Pi-Pool → CoA + Phosphatidate-Ld-Pi-Pool  (cytoplasm)
   Genes: ABHD5 or AGPAT4 or MBOAT2 or AGPAT5 or AGPAT3 or AGPAT2 or MBOAT1 or LCLAT1 or AGPAT1 or AGPAT1 or AGPAT1 or AGPAT1 or AGPAT1 or AGPAT1 or AGPAT1
   Evidence: PMID 16620771

104. Acylglycerol Lipase, EC 3.1.1.23
   H2O + 1-Acylglycerol-Ld-Pi-Pool → Glycerol + Fatty-Acid-Ld-Pi-Pool  (cytoplasm)
   Genes: MGLL or ABHD12 or ABHD6
   Evidence: PMID 15272052, 8526865, 889853, 9341166

105. Choline Phosphate Cytididyltransferase, EC 2.7.7.15
   H+ + Cytidine-5'-Triphosphate + Choline Phosphate → Diphosphate + Cytidine-5'-Diphosphatecholine  (cytoplasm)
   Genes: PCYT1A or PCYT1B

106. Choline Phosphotransferase, EC 2.7.8.11
   Cytidine-5'-Diphosphatecholine + Diglyceride → H+ + Cytidine 5'-Monophosphate + Phosphatidylcholine  (cytoplasm)
   Genes: CEPT1 or CHPT1

107. Choline Phosphatase, EC 3.1.4.4
   H2O + Phosphatidylcholine → H+ + Phosphatidate + Choline  (cytoplasm)
   Genes: PLD2 or PLD1
   Evidence: PMID 9395408, 9582313

108. Phosphatidylserine Synthase Homo Sapiens, EC 2.7.8.8
   L-Serine + Phosphatidylcholine ⇌ Choline + Phosphatidylserine  (cytoplasm)
   Genes: PTDSS1
   Note: phosphatidylcholine as substrate NJ

109. Phosphatidylserine Synthase Homo Sapiens, EC 2.7.8.8
   L-Serine + Phosphatidylethanolamine ⇌ Ethanolamine + Phosphatidylserine  (cytoplasm)
   Genes: PTDSS2
   Note: phosphatidylethanolamine version as substrate NJ

110. Phospholipase D, EC 3.1.4.4
   H2O + Phosphatidylserine ⇌ H+ + Phosphatidate + L-Serine  (cytoplasm)
   Genes: PLD2
   Evidence: PMID 11182251

111. Diacylglycerol Phosphate Kinase (Homo Sapiens), EC 2.7.1.107
   ATP + Diglyceride ⇌ H+ + ADP + Phosphatidate  (cytoplasm)
   Genes: DGKI or DGKB or DGKZ or DGKH or DGKG or DGKB or DGKZ or DGKD or DGKA or DGKH or DGKE or DGKZ or DGKB or DGKD or DGKQ

112. Psdm_Hsc, EC 3.2.1.18
   H+ + Phosphatidylserine → CO2 + Phosphatidylethanolamine  (cytoplasm)
   Evidence: PMID 22041191
   Note: taken from adipocyte model

113. Formation of 1-Oleoylglycerophosphoethanolamine (Delta 9) by Phospholipase A2, EC 3.1.1.4
   H2O + Phosphatidylethanolamine → H+ + R Total 2 Position + 1-Oleoylglycerophosphoethanolamine (Delta 9)  (cytoplasm)
   Genes: PLA2G6 or PLA2G2A or PLA2G6 or PLA2G3 or PLA2G4A or PLA2G12A or PLA2G5 or PLA2G2F or PLA2G4B or PLA2G4E
   Evidence: PMID 8171289
   Note: Hydrolysis of phosphatidylethanolamine by human pancreatic phospholipase A2.

114. Formation of 1-Palmitoylglycerophosphoethanolamine by Phospholipase A2, EC 3.1.1.4
   H2O + Phosphatidylethanolamine → H+ + R Total 2 Position + 1-Palmitoylglycerophosphoethanolamine  (cytoplasm)
   Genes: PLA2G6 or PLA2G2A or PLA2G6 or PLA2G3 or PLA2G4A or PLA2G12A or PLA2G5 or PLA2G2F or PLA2G4B or PLA2G4E
   Evidence: PMID 19570538, 18220755
   Note: Lysophopshatidyl-choline (LPC) is derived from polar surface phosphatidylcholine (PC) of lipoproteins or from cell membrane-derived PC as a result of phospholipase A2 (PLA2) [8,9]. There is also a phospholipase A1 (PLA1), which is able to cleave the sn-1 ester bond [10]. Appreciable amounts of LPC are either formed in plasma by endothelial lipase [10] or by lecithin-cholesterol acyltransferase (LCAT) secreted from the liver to catalyse the transfer of fatty acids, preferentially linoleate which is in sn-2 position of phosphatidylcholine, to free cholesterol in plasma for the formation of chole

115. Formation of 2-Linoleoylglycerophosphoethanolamine by Phospholipase A2, EC 3.1.1.4
   H2O + Phosphatidylethanolamine → H+ + R Total 2 Position + 2-Linoleoylglycerophosphoethanolamine  (cytoplasm)
   Genes: PLA2G6 or PLA2G2A or PLA2G6 or PLA2G3 or PLA2G4A or PLA2G12A or PLA2G5 or PLA2G2F or PLA2G4B or PLA2G4E
   Evidence: PMID 8171289
   Note: Hydrolysis of phosphatidylethanolamine by human pancreatic phospholipase A2.

116. Formation of 1-Arachidonoyl-Sn-Glycero-3-Phosphoethanolamine by Phospholipase A2, EC 3.1.1.4
   H2O + Phosphatidylethanolamine → H+ + R Total 2 Position + 1-Arachidonoyl-Sn-Glycero-3-Phosphoethanolamine  (cytoplasm)
   Genes: PLA2G6 or PLA2G2A or PLA2G6 or PLA2G3 or PLA2G4A or PLA2G12A or PLA2G5 or PLA2G2F or PLA2G4B or PLA2G4E
   Evidence: PMID 8171289
   Note: Hydrolysis of phosphatidylethanolamine by human pancreatic phospholipase A2.

117. Formation of 1-Eicosatrienoylglycerophosphoethanolamine (Delta 11, 14, 17), Lpe (20:3) by Phospholipase A2, EC 3.1.1.4
   H2O + Phosphatidylethanolamine → H+ + R Total 2 Position + 1-Eicosatrienoylglycerophosphoethanolamine (Delta 11, 14, 17), Lpe (20:3)  (cytoplasm)
   Genes: PLA2G6 or PLA2G2A or PLA2G6 or PLA2G3 or PLA2G4A or PLA2G12A or PLA2G5 or PLA2G2F or PLA2G4B or PLA2G4E
   Evidence: PMID 8171289
   Note: Hydrolysis of phosphatidylethanolamine by human pancreatic phospholipase A2.

118. Formation of 1-Docosahexenoylglyceroethanolamine (Delta 4, 7, 10, 13, 16, 19), Lpe (22:6) by Phospholipase A2, EC 3.1.1.4
   H2O + Phosphatidylethanolamine → H+ + R Total 2 Position + 1-Docosahexenoylglyceroethanolamine (Delta 4, 7, 10, 13, 16, 19), Lpe (22:6)  (cytoplasm)
   Genes: PLA2G6 or PLA2G2A or PLA2G6 or PLA2G3 or PLA2G4A or PLA2G12A or PLA2G5 or PLA2G2F or PLA2G4B or PLA2G4E
   Evidence: PMID 8171289
   Note: Hydrolysis of phosphatidylethanolamine by human pancreatic phospholipase A2.

119. Formation of 1-Docosatetraenoyglycerophosphoethanolamine (22:4, Delta 7, 10, 13, 16) by Phospholipase A2, EC 3.1.1.4
   H2O + Phosphatidylethanolamine → H+ + R Total 2 Position + 1-Docosatetraenoyglycerophosphoethanolamine (22:4, Delta 7, 10, 13, 16)  (cytoplasm)
   Genes: PLA2G6 or PLA2G2A or PLA2G6 or PLA2G3 or PLA2G4A or PLA2G12A or PLA2G5 or PLA2G2F or PLA2G4B or PLA2G4E
   Evidence: PMID 8171289
   Note: Hydrolysis of phosphatidylethanolamine by human pancreatic phospholipase A2.

120. Formation of 1-Dihomo-Linolenoylglycerophosphoethanolamine (20:3, Delta 8, 11, 14) by Phospholipase A2, EC 3.1.1.4
   H2O + Phosphatidylethanolamine → H+ + R Total 2 Position + 1-Dihomo-Linolenoylglycerophosphoethanolamine (20:3, Delta 8, 11, 14)  (cytoplasm)
   Genes: PLA2G6 or PLA2G2A or PLA2G6 or PLA2G3 or PLA2G4A or PLA2G12A or PLA2G5 or PLA2G2F or PLA2G4B or PLA2G4E
   Evidence: PMID 8171289
   Note: Hydrolysis of phosphatidylethanolamine by human pancreatic phospholipase A2.

121. Formation of 1-Didecanoylglycerophosphoethanolamine (C12:0 Pe) by Phospholipase A2, EC 3.1.1.4
   H2O + Phosphatidylethanolamine → H+ + R Total 2 Position + 1-Didecanoylglycerophosphoethanolamine (C12:0 Pe)  (cytoplasm)
   Genes: PLA2G6 or PLA2G2A or PLA2G6 or PLA2G3 or PLA2G4A or PLA2G12A or PLA2G5 or PLA2G2F or PLA2G4B or PLA2G4E
   Evidence: PMID 8171289
   Note: Hydrolysis of phosphatidylethanolamine by human pancreatic phospholipase A2.

122. Formation of 1-Myristoylglycerophosphoethanolamine (C14:0 Pe) by Phospholipase A2, EC 3.1.1.4
   H2O + Phosphatidylethanolamine → H+ + R Total 2 Position + 1-Myristoylglycerophosphoethanolamine (C14:0 Pe)  (cytoplasm)
   Genes: PLA2G6 or PLA2G2A or PLA2G6 or PLA2G3 or PLA2G4A or PLA2G12A or PLA2G5 or PLA2G2F or PLA2G4B or PLA2G4E
   Evidence: PMID 8171289
   Note: Hydrolysis of phosphatidylethanolamine by human pancreatic phospholipase A2.

123. Formation of 1-Hexadecenoylglycerophosphoethanolamine (C16:1 Pe, Delta 9) by Phospholipase A2, EC 3.1.1.4
   H2O + Phosphatidylethanolamine → H+ + R Total 2 Position + 1-Hexadecenoylglycerophosphoethanolamine (C16:1 Pe, Delta 9)  (cytoplasm)
   Genes: PLA2G6 or PLA2G2A or PLA2G6 or PLA2G3 or PLA2G4A or PLA2G12A or PLA2G5 or PLA2G2F or PLA2G4B or PLA2G4E
   Evidence: PMID 8171289
   Note: Hydrolysis of phosphatidylethanolamine by human pancreatic phospholipase A2.

124. Formation of 1-Tridecanoylglycerophosphoethanolamine (C13:0 Pe) by Phospholipase A2, EC 3.1.1.4
   H2O + Phosphatidylethanolamine → H+ + R Total 2 Position + 1-Tridecanoylglycerophosphoethanolamine (C13:0 Pe)  (cytoplasm)
   Genes: PLA2G6 or PLA2G2A or PLA2G6 or PLA2G3 or PLA2G4A or PLA2G12A or PLA2G5 or PLA2G2F or PLA2G4B or PLA2G4E
   Evidence: PMID 8171289
   Note: Hydrolysis of phosphatidylethanolamine by human pancreatic phospholipase A2.

125. Formation of 1-Pentadecanoylglycerophosphoethanolamine (C15:0 Pe) by Phospholipase A2, EC 3.1.1.4
   H2O + Phosphatidylethanolamine → H+ + R Total 2 Position + 1-Pentadecanoylglycerophosphoethanolamine (C15:0 Pe)  (cytoplasm)
   Genes: PLA2G6 or PLA2G2A or PLA2G6 or PLA2G3 or PLA2G4A or PLA2G12A or PLA2G5 or PLA2G2F or PLA2G4B or PLA2G4E
   Evidence: PMID 8171289
   Note: Hydrolysis of phosphatidylethanolamine by human pancreatic phospholipase A2.

126. Formation of 1-Heptadecanoylglycerophosphoethanolamine (C17:0 Pe) by Phospholipase A2, EC 3.1.1.4
   H2O + Phosphatidylethanolamine → H+ + R Total 2 Position + 1-Heptadecanoylglycerophosphoethanolamine (C17:0 Pe)  (cytoplasm)
   Genes: PLA2G6 or PLA2G2A or PLA2G6 or PLA2G3 or PLA2G4A or PLA2G12A or PLA2G5 or PLA2G2F or PLA2G4B or PLA2G4E
   Evidence: PMID 8171289
   Note: Hydrolysis of phosphatidylethanolamine by human pancreatic phospholipase A2.

127. Formation of 1-Linoleoylglycerophosphoethanolamine (Delta 9, 12) by Phospholipase A2, EC 3.1.1.4
   H2O + Phosphatidylethanolamine → H+ + R Total 2 Position + 1-Linoleoylglycerophosphoethanolamine (Delta 9,12)  (cytoplasm)
   Genes: PLA2G6 or PLA2G2A or PLA2G6 or PLA2G3 or PLA2G4A or PLA2G12A or PLA2G5 or PLA2G2F or PLA2G4B or PLA2G4E
   Evidence: PMID 8171289
   Note: Hydrolysis of phosphatidylethanolamine by human pancreatic phospholipase A2.

128. Phospholipase D, EC 3.1.4.4
   H2O + Phosphatidylethanolamine → H+ + Ethanolamine + Phosphatidate-Ld-Pe-Pool  (cytoplasm)
   Genes: PLD1 or PLD3 or PLD2 or PLD4
   Evidence: PMID 1869526

129. Phosphatidate Phosphatase, EC 3.1.3.4
   H2O + Phosphatidate-Ld-Pe-Pool → Orthophosphate + 1,2-Diacylglycerol-Ld-Pe-Pool  (cytoplasm)
   Genes: PLPP1 or LPIN2 or PLPPR2 or PLPPR4 or PLPPR3 or LPIN3 or LPIN1 or PLPP2 or PLPP5 or PLPP3 or PLPP4
   Evidence: PMID 8403799, 9370313

130. Ethanolaminephosphotransferase, EC 2.7.8.1
   Cytidine-5'-Diphosphate-Ethanolamine + 1,2-Diacylglycerol-Ld-Pe-Pool → H+ + Cytidine 5'-Monophosphate + Phosphatidylethanolamine  (cytoplasm)
   Genes: CEPT1 or SELENOI
   Evidence: PMID 17132865

131. Phospholipase A2, EC 3.1.1.4
   H2O + Phosphatidylethanolamine → H+ + 1-Acyl-Sn-Glycero-3-Phosphoethanolamine + Fatty-Acid-Ld-Pe-Pool  (cytoplasm)
   Genes: PLA2G10 or PLA2G3 or PLA2G4C or PLA2G4A or PLA2G2D or PLA2G12A or PLA2G5 or PLA2G12B or PLA2G2F or PLA2G4D or PLB1 or PLA2G4F or JMJD7-PLA2G4B or PLA2G1B or PLAAT3 or PLA2G6 or PLA2G2C or PLA2G4E or PLA2G2A or PLA2G2E or PLA2G4B

132. 1-Acylglycerophosphocholine O-Acyltransferase, EC 2.3.1.23
   H+ + Acyl Coenzyme A-Ld-Pe-Pool + 1-Acyl-Sn-Glycero-3-Phosphoethanolamine → CoA + Phosphatidylethanolamine  (cytoplasm)
   Genes: LPCAT2 or LPCAT3 or LPCAT1 or LPCAT4

133. S-Adenosyl-L-Methionine:Phosphatidylethanolamine N-Methyltransferase, EC 2.1.1.17
   S-Adenosyl-L-Methionine + Phosphatidylethanolamine → 2 H+ + S-Adenosyl-L-Homocysteine + Pe-Nme-Ld-Pool  (cytoplasm)
   Genes: PEMT

134. S-Adenosyl-L-Methionine:Phosphatidyl-N-Methylethanolamine N-Methyltransferase, EC 2.1.1.17
   S-Adenosyl-L-Methionine + Pe-Nme-Ld-Pool → H+ + S-Adenosyl-L-Homocysteine + Phosphatidyl-N-Dimethylethanolamine  (cytoplasm)
   Genes: PEMT
   Evidence: PMID 12431977

135. S-Adenosyl-L-Methionine:Phosphatidyl-N-Dimethylethanolamine N-Methyltransferase, EC 2.1.1.17
   S-Adenosyl-L-Methionine + Phosphatidyl-N-Dimethylethanolamine → S-Adenosyl-L-Homocysteine + Phosphatidylcholine  (cytoplasm)
   Genes: PEMT
   Evidence: PMID 12431977

136. Phospholipase A2, EC 3.1.1.4
   H2O + Phosphatidylcholine → H+ + R Total 2 Position + 1-Acyl-Sn-Glycero-3-Phosphocholine  (cytoplasm)
   Genes: PLA2G6 or PLA2G2A or PLA2G6 or PLA2G3 or PLA2G4A or PLA2G12A or PLA2G5 or PLA2G2F or PLA2G4B or PLA2G4E
   Evidence: PMID 9272153, 9417066
   Note: phosphatidyl choline degradation NJ

137. Acyl Coenzyme A:1-Acyl-Sn-Glycero-3-Phosphocholine O-Acyltransferase, EC 2.3.1.23
   1-Acyl-Sn-Glycero-3-Phosphocholine + Acyl Coenzyme A-Ld-Pc-Pool → CoA + Phosphatidylcholine  (cytoplasm)
   Genes: LPCAT2 or LPCAT3 or LPCAT1 or LPCAT4

138. Sphingomyelin Synthase, Formation of Sm (D18:1/14:0), EC 2.7.8.27
   Phosphatidylcholine + N-Acylsphingosine → Diglyceride + Sm (D18:1/14:0), Sphingomyelin  (cytoplasm)
   Genes: SGMS1 or SGMS2
   Note: Sphingomyelins are synthesized by the transfer of phosphorylcholine from phosphatidylcholine to a ceramide in a reaction catalyzed by sphingomyelin synthase.

139. Ethanolamine Phosphotransferase, EC 2.7.8.1
   Cytidine-5'-Diphosphate-Ethanolamine + Diglyceride → H+ + Cytidine 5'-Monophosphate + Phosphatidylethanolamine  (cytoplasm)
   Genes: CEPT1

140. Diacylglycerol O-Acyltransferase, EC 2.3.1.20, 2.3.1.22
   Diglyceride + Acyl Coenzyme A-Ld-Tg3-Pool → CoA + Triacylglycerol-Ld-Pool  (cytoplasm)
   Genes: DGAT2 or MOGAT3 or MOGAT1 or MOGAT2 or DGAT1
   Evidence: PMID 9789033

141. Triacylglycerol Lipase, EC 3.1.1.3
   H2O + Triacylglycerol-Ld-Pool → Diglyceride + Fatty-Acid-Ld-Tg3-Pool  (cytoplasm)
   Genes: PNPLA4 or LIPE or PNPLA3 or LIPG or AADAC or DAGLA or DAGLB or PNLIPRP2 or LIPC or CEL or PNLIP or PNPLA2 or LIPF or PNLIPRP1 or PNLIPRP3
   Evidence: PMID 11812220, 15224187

142. Triacylglycerol Lipase, EC 3.1.1.3
   H2O + Diglyceride → 1-Acylglycerol-Ld-Tg1-Pool + Fatty-Acid-Ld-Tg2-Pool  (cytoplasm)
   Genes: PNPLA4 or LIPE or PNPLA3 or LIPG or AADAC or DAGLA or DAGLB or PNLIPRP2 or LIPC or CEL or PNLIP or PNPLA2 or LIPF or PNLIPRP1 or PNLIPRP3
   Evidence: PMID 11812220, 15224187

143. Acylglycerol Kinase, EC 2.7.1.94
   H2O + ATP + 1-Acylglycerol-Ld-Tg1-Pool → H+ + ADP + Orthophosphate + Monoacylglycerol 2  (cytoplasm)
   Genes: AGK

144. 1-Acylglycerol-3-Phosphate O-Acyltransferase, EC 2.3.1.51
   Orthophosphate + Monoacylglycerol 2 + Acyl Coenzyme A-Ld-Tg2-Pool → CoA + Phosphatidate  (cytoplasm)
   Genes: ABHD5 or AGPAT4 or MBOAT2 or AGPAT5 or AGPAT3 or AGPAT2 or MBOAT1 or LCLAT1 or AGPAT1 or AGPAT1 or AGPAT1 or AGPAT1 or AGPAT1 or AGPAT1 or AGPAT1
   Evidence: PMID 16620771

145. Acylglycerol Lipase, EC 3.1.1.23
   H2O + 1-Acylglycerol-Ld-Tg1-Pool → Glycerol + Fatty-Acid-Ld-Tg1-Pool  (cytoplasm)
   Genes: MGLL or ABHD12 or ABHD6
   Evidence: PMID 15272052, 8526865, 889853, 9341166

146. Sphingomyelin Synthase, Formation of Sm (D18:1/21:0), EC 2.7.8.27
   Phosphatidylcholine + N-Acylsphingosine → Diglyceride + Sm (D18:1/21:0), Sphingomyelin  (cytoplasm)
   Genes: SGMS1 or SGMS2
   Note: Sphingomyelins are synthesized by the transfer of phosphorylcholine from phosphatidylcholine to a ceramide in a reaction catalyzed by sphingomyelin synthase.

147. Sphingomyelin Synthase, Formation of Sm (D18:1/22:1), EC 2.7.8.27
   Phosphatidylcholine + N-Acylsphingosine → Diglyceride + Sm (D18:1/22:1), Sphingomyelin  (cytoplasm)
   Genes: SGMS1 or SGMS2
   Note: Sphingomyelins are synthesized by the transfer of phosphorylcholine from phosphatidylcholine to a ceramide in a reaction catalyzed by sphingomyelin synthase.

148. Sphingomyelin Synthase, Formation of Sm (D18:1/22:0), EC 2.7.8.27
   Phosphatidylcholine + N-Acylsphingosine → Diglyceride + Sm (D18:1/22:0), Sphingomyelin  (cytoplasm)
   Genes: SGMS1 or SGMS2
   Note: Sphingomyelins are synthesized by the transfer of phosphorylcholine from phosphatidylcholine to a ceramide in a reaction catalyzed by sphingomyelin synthase.

149. Sphingomyelin Synthase, Formation of Sm (D18:1/23:0), EC 2.7.8.27
   Phosphatidylcholine + N-Acylsphingosine → Diglyceride + Sm (D18:1/23:0), Sphingomyelin  (cytoplasm)
   Genes: SGMS1 or SGMS2
   Note: Sphingomyelins are synthesized by the transfer of phosphorylcholine from phosphatidylcholine to a ceramide in a reaction catalyzed by sphingomyelin synthase.

150. Sphingomyelin Synthase, Formation of Sm (D18:0/24:1), EC 2.7.8.27
   Phosphatidylcholine + N-Acylsphingosine → Diglyceride + Sm (D18:0/24:1), Sphingomyelin  (cytoplasm)
   Genes: SGMS1 or SGMS2
   Note: Sphingomyelins are synthesized by the transfer of phosphorylcholine from phosphatidylcholine to a ceramide in a reaction catalyzed by sphingomyelin synthase.

151. Sphingomyelin Synthase, Formation of Sm (D18:0/24:0), EC 2.7.8.27
   Phosphatidylcholine + N-Acylsphingosine → Diglyceride + Sm (D18:0/24:0), Sphingomyelin  (cytoplasm)
   Genes: SGMS1 or SGMS2
   Note: Sphingomyelins are synthesized by the transfer of phosphorylcholine from phosphatidylcholine to a ceramide in a reaction catalyzed by sphingomyelin synthase.

152. Sphingomyelin Synthase, Formation of Sm (D18:0/24:0), EC 2.7.8.27
   Phosphatidylcholine + N-Acylsphingosine → Diglyceride + Sm (D18:0/25:0), Sphingomyelin  (cytoplasm)
   Genes: SGMS1 or SGMS2
   Note: Sphingomyelins are synthesized by the transfer of phosphorylcholine from phosphatidylcholine to a ceramide in a reaction catalyzed by sphingomyelin synthase.

153. Sphingomyelin Synthase, Formation of Sm (D18:1/15:0), EC 2.7.8.27
   Phosphatidylcholine + N-Acylsphingosine → Diglyceride + Sm (D18:1/15:0), Sphingomyelin  (cytoplasm)
   Genes: SGMS1 or SGMS2
   Note: Sphingomyelins are synthesized by the transfer of phosphorylcholine from phosphatidylcholine to a ceramide in a reaction catalyzed by sphingomyelin synthase.

154. Sphingomyelin Synthase, Formation of Sm (D18:1/16:1), EC 2.7.8.27
   Phosphatidylcholine + N-Acylsphingosine → Diglyceride + Sm (D18:1/16:1), Sphingomyelin  (cytoplasm)
   Genes: SGMS1 or SGMS2
   Note: Sphingomyelins are synthesized by the transfer of phosphorylcholine from phosphatidylcholine to a ceramide in a reaction catalyzed by sphingomyelin synthase.

155. Sphingomyelin Synthase, Formation of Sm (D18:1/16:0), EC 2.7.8.27
   Phosphatidylcholine + N-Acylsphingosine → Diglyceride + Sm (D18:1/16:0), Sphingomyelin  (cytoplasm)
   Genes: SGMS1 or SGMS2
   Note: Sphingomyelins are synthesized by the transfer of phosphorylcholine from phosphatidylcholine to a ceramide in a reaction catalyzed by sphingomyelin synthase.

156. Sphingomyelin Synthase, Formation of Sm (D18:1/17:0), EC 2.7.8.27
   Phosphatidylcholine + N-Acylsphingosine → Diglyceride + Sm (D18:1/17:0), Sphingomyelin  (cytoplasm)
   Genes: SGMS1 or SGMS2
   Note: Sphingomyelins are synthesized by the transfer of phosphorylcholine from phosphatidylcholine to a ceramide in a reaction catalyzed by sphingomyelin synthase.

157. Sphingomyelin Synthase, Formation of Sm (D18:1/18:0), EC 2.7.8.27
   Phosphatidylcholine + N-Acylsphingosine → Diglyceride + Sm (D18:1/18:0), Sphingomyelin  (cytoplasm)
   Genes: SGMS1 or SGMS2
   Note: Sphingomyelins are synthesized by the transfer of phosphorylcholine from phosphatidylcholine to a ceramide in a reaction catalyzed by sphingomyelin synthase.

158. Sphingomyelin Synthase, Formation of Sm (D18:1/18:1), EC 2.7.8.27
   Phosphatidylcholine + N-Acylsphingosine → Diglyceride + Sm (D18:1/18:1), Sphingomyelin  (cytoplasm)
   Genes: SGMS1 or SGMS2
   Note: Sphingomyelins are synthesized by the transfer of phosphorylcholine from phosphatidylcholine to a ceramide in a reaction catalyzed by sphingomyelin synthase.

159. Sphingomyelin Synthase, Formation of Sm (D18:1/20:1), EC 2.7.8.27
   Phosphatidylcholine + N-Acylsphingosine → Diglyceride + Sm (D18:1/20:1), Sphingomyelin  (cytoplasm)
   Genes: SGMS1 or SGMS2
   Note: Sphingomyelins are synthesized by the transfer of phosphorylcholine from phosphatidylcholine to a ceramide in a reaction catalyzed by sphingomyelin synthase.

160. Sphingomyelin Synthase, Formation of Sm (D18:1/20:0), EC 2.7.8.27
   Phosphatidylcholine + N-Acylsphingosine → Diglyceride + Sm (D18:1/20:0), Sphingomyelin  (cytoplasm)
   Genes: SGMS1 or SGMS2
   Note: Sphingomyelins are synthesized by the transfer of phosphorylcholine from phosphatidylcholine to a ceramide in a reaction catalyzed by sphingomyelin synthase.

161. Formation of 1-Myristoylglycerophosphocholine by Phospholipase A2, EC 3.1.1.4
   H2O + Phosphatidylcholine → H+ + R Total 2 Position + 1-Myristoylglycerophosphocholine  (cytoplasm)
   Genes: PLA2G6 or PLA2G2A or PLA2G6 or PLA2G3 or PLA2G4A or PLA2G12A or PLA2G5 or PLA2G2F or PLA2G4B or PLA2G4E
   Evidence: PMID 19570538, 18220755
   Note: Lysophopshatidyl-choline (LPC) is derived from polar surface phosphatidylcholine (PC) of lipoproteins or from cell membrane-derived PC as a result of phospholipase A2 (PLA2) [8,9]. There is also a phospholipase A1 (PLA1), which is able to cleave the sn-1 ester bond [10]. Appreciable amounts of LPC are either formed in plasma by endothelial lipase [10] or by lecithin-cholesterol acyltransferase (LCAT) secreted from the liver to catalyse the transfer of fatty acids, preferentially linoleate which is in sn-2 position of phosphatidylcholine, to free cholesterol in plasma for the formation of chole

162. Formation of 1-Oleoylglycerophosphocholine (Delta 9) by Phospholipase A2, EC 3.1.1.4
   H2O + Phosphatidylcholine → H+ + R Total 2 Position + 1-Oleoylglycerophosphocholine (Delta 9)  (cytoplasm)
   Genes: PLA2G6 or PLA2G2A or PLA2G6 or PLA2G3 or PLA2G4A or PLA2G12A or PLA2G5 or PLA2G2F or PLA2G4B or PLA2G4E
   Evidence: PMID 19570538, 18220755
   Note: Lysophopshatidyl-choline (LPC) is derived from polar surface phosphatidylcholine (PC) of lipoproteins or from cell membrane-derived PC as a result of phospholipase A2 (PLA2) [8,9]. There is also a phospholipase A1 (PLA1), which is able to cleave the sn-1 ester bond [10]. Appreciable amounts of LPC are either formed in plasma by endothelial lipase [10] or by lecithin-cholesterol acyltransferase (LCAT) secreted from the liver to catalyse the transfer of fatty acids, preferentially linoleate which is in sn-2 position of phosphatidylcholine, to free cholesterol in plasma for the formation of chole

163. Formation of 1-Palmitoleoylglycerophosphocholine (Delta 9) by Phospholipase A2, EC 3.1.1.4
   H2O + Phosphatidylcholine → H+ + R Total 2 Position + 1-Palmitoleoylglycerophosphocholine (Delta 9)  (cytoplasm)
   Genes: PLA2G6 or PLA2G2A or PLA2G6 or PLA2G3 or PLA2G4A or PLA2G12A or PLA2G5 or PLA2G2F or PLA2G4B or PLA2G4E
   Evidence: PMID 19570538, 18220755
   Note: Lysophopshatidyl-choline (LPC) is derived from polar surface phosphatidylcholine (PC) of lipoproteins or from cell membrane-derived PC as a result of phospholipase A2 (PLA2) [8,9]. There is also a phospholipase A1 (PLA1), which is able to cleave the sn-1 ester bond [10]. Appreciable amounts of LPC are either formed in plasma by endothelial lipase [10] or by lecithin-cholesterol acyltransferase (LCAT) secreted from the liver to catalyse the transfer of fatty acids, preferentially linoleate which is in sn-2 position of phosphatidylcholine, to free cholesterol in plasma for the formation of chole

164. Formation of 1-Palmitoylglycerophosphocholine by Phospholipase A2, EC 3.1.1.4
   H2O + Phosphatidylcholine → H+ + R Total 2 Position + 1-Palmitoylglycerophosphocholine  (cytoplasm)
   Genes: PLA2G6 or PLA2G2A or PLA2G6 or PLA2G3 or PLA2G4A or PLA2G12A or PLA2G5 or PLA2G2F or PLA2G4B or PLA2G4E
   Evidence: PMID 19570538, 18220755
   Note: Lysophopshatidyl-choline (LPC) is derived from polar surface phosphatidylcholine (PC) of lipoproteins or from cell membrane-derived PC as a result of phospholipase A2 (PLA2) [8,9]. There is also a phospholipase A1 (PLA1), which is able to cleave the sn-1 ester bond [10]. Appreciable amounts of LPC are either formed in plasma by endothelial lipase [10] or by lecithin-cholesterol acyltransferase (LCAT) secreted from the liver to catalyse the transfer of fatty acids, preferentially linoleate which is in sn-2 position of phosphatidylcholine, to free cholesterol in plasma for the formation of chole

165. Formation of 1-Stearoylglycerophosphocholine by Phospholipase A2, EC 3.1.1.4
   H2O + Phosphatidylcholine → H+ + R Total 2 Position + 1-Stearoylglycerophosphocholine  (cytoplasm)
   Genes: PLA2G6 or PLA2G2A or PLA2G6 or PLA2G3 or PLA2G4A or PLA2G12A or PLA2G5 or PLA2G2F or PLA2G4B or PLA2G4E
   Evidence: PMID 19570538, 18220755
   Note: Lysophopshatidyl-choline (LPC) is derived from polar surface phosphatidylcholine (PC) of lipoproteins or from cell membrane-derived PC as a result of phospholipase A2 (PLA2) [8,9]. There is also a phospholipase A1 (PLA1), which is able to cleave the sn-1 ester bond [10]. Appreciable amounts of LPC are either formed in plasma by endothelial lipase [10] or by lecithin-cholesterol acyltransferase (LCAT) secreted from the liver to catalyse the transfer of fatty acids, preferentially linoleate which is in sn-2 position of phosphatidylcholine, to free cholesterol in plasma for the formation of chole

166. Formation of 2-Linoleoylglycerophosphocholine by Phospholipase A2, EC 3.1.1.4
   H2O + Phosphatidylcholine → H+ + R Total 2 Position + 2-Linoleoylglycerophosphocholine  (cytoplasm)
   Genes: PLA2G6 or PLA2G2A or PLA2G6 or PLA2G3 or PLA2G4A or PLA2G12A or PLA2G5 or PLA2G2F or PLA2G4B or PLA2G4E
   Evidence: PMID 19570538, 18220755
   Note: Lysophopshatidyl-choline (LPC) is derived from polar surface phosphatidylcholine (PC) of lipoproteins or from cell membrane-derived PC as a result of phospholipase A2 (PLA2) [8,9]. There is also a phospholipase A1 (PLA1), which is able to cleave the sn-1 ester bond [10]. Appreciable amounts of LPC are either formed in plasma by endothelial lipase [10] or by lecithin-cholesterol acyltransferase (LCAT) secreted from the liver to catalyse the transfer of fatty acids, preferentially linoleate which is in sn-2 position of phosphatidylcholine, to free cholesterol in plasma for the formation of chole

167. Formation of 2-Oleoylglycerophosphocholine by Phospholipase A2, EC 3.1.1.4
   H2O + Phosphatidylcholine → H+ + R Total 2 Position + 2-Oleoylglycerophosphocholine  (cytoplasm)
   Genes: PLA2G6 or PLA2G2A or PLA2G6 or PLA2G3 or PLA2G4A or PLA2G12A or PLA2G5 or PLA2G2F or PLA2G4B or PLA2G4E
   Evidence: PMID 19570538, 18220755
   Note: Lysophopshatidyl-choline (LPC) is derived from polar surface phosphatidylcholine (PC) of lipoproteins or from cell membrane-derived PC as a result of phospholipase A2 (PLA2) [8,9]. There is also a phospholipase A1 (PLA1), which is able to cleave the sn-1 ester bond [10]. Appreciable amounts of LPC are either formed in plasma by endothelial lipase [10] or by lecithin-cholesterol acyltransferase (LCAT) secreted from the liver to catalyse the transfer of fatty acids, preferentially linoleate which is in sn-2 position of phosphatidylcholine, to free cholesterol in plasma for the formation of chole

168. Formation of 2-Palmitoylglycerophosphocholine by Phospholipase A2, EC 3.1.1.4
   H2O + Phosphatidylcholine → H+ + R Total 2 Position + 2-Palmitoylglycerophosphocholine  (cytoplasm)
   Genes: PLA2G6 or PLA2G2A or PLA2G6 or PLA2G3 or PLA2G4A or PLA2G12A or PLA2G5 or PLA2G2F or PLA2G4B or PLA2G4E
   Evidence: PMID 19570538, 18220755
   Note: Lysophopshatidyl-choline (LPC) is derived from polar surface phosphatidylcholine (PC) of lipoproteins or from cell membrane-derived PC as a result of phospholipase A2 (PLA2) [8,9]. There is also a phospholipase A1 (PLA1), which is able to cleave the sn-1 ester bond [10]. Appreciable amounts of LPC are either formed in plasma by endothelial lipase [10] or by lecithin-cholesterol acyltransferase (LCAT) secreted from the liver to catalyse the transfer of fatty acids, preferentially linoleate which is in sn-2 position of phosphatidylcholine, to free cholesterol in plasma for the formation of chole

169. Formation of 2-Stearoylglycerophosphocholine by Phospholipase A2, EC 3.1.1.4
   H2O + Phosphatidylcholine → H+ + R Total 2 Position + 2-Stearoylglycerophosphocholine  (cytoplasm)
   Genes: PLA2G6 or PLA2G2A or PLA2G6 or PLA2G3 or PLA2G4A or PLA2G12A or PLA2G5 or PLA2G2F or PLA2G4B or PLA2G4E
   Evidence: PMID 19570538, 18220755
   Note: Lysophopshatidyl-choline (LPC) is derived from polar surface phosphatidylcholine (PC) of lipoproteins or from cell membrane-derived PC as a result of phospholipase A2 (PLA2) [8,9]. There is also a phospholipase A1 (PLA1), which is able to cleave the sn-1 ester bond [10]. Appreciable amounts of LPC are either formed in plasma by endothelial lipase [10] or by lecithin-cholesterol acyltransferase (LCAT) secreted from the liver to catalyse the transfer of fatty acids, preferentially linoleate which is in sn-2 position of phosphatidylcholine, to free cholesterol in plasma for the formation of chole

Subsystem: Glycerophospholipid metabolism